# Degradation of aromatic compounds - Leptospira milleri
KEGG pathway lmil01220
Organism: Leptospira milleri (Prokaryotes > Bacteria > Spirochaetota > Leptospira)
Derived from the reference map by orthology, which does not show that the pathway is active here.
Only part of this genome's gene assignments is listed here.
Class: Pathway map

[Reactions]
* 1-Hydroxymethylnaphthalene => 1-Naphthaldehyde. 1-Hydroxymethylnaphthalene + NAD+ <=> 1-Naphthaldehyde + NADH + H+ (R06917, EC 1.1.1.1). Catalysed by alcohol dehydrogenase, propanol-preferring: AB3N58_15265.
* (2-Naphthyl)methanol => 2-Naphthaldehyde. (2-Naphthyl)methanol + NAD+ <=> 2-Naphthaldehyde + NADH + H+ (R06927, EC 1.1.1.1). Catalysed by alcohol dehydrogenase, propanol-preferring: AB3N58_15265.
